Peptide metabolism in Staphylococcus aureus subsp aureus ATCC 51811
Subsystem of AGORA2 Staphylococcus aureus subsp aureus ATCC 51811, a genome-scale metabolic model of Staphylococcus aureus subsp aureus ATCC 51811, version 2.01. It holds 18 reactions and 3 genes.

- L-alanyl-L-aspartate + H2O <=> L-alanine + L-aspartate in the cytosol. Hydrolysis of L-alanyl-L-aspartate (EC 3.4.11.23), encoded by HMPREF0782_RS15865 or HMPREF0782_RS08865 or HMPREF0782_RS05700.
- L-alanyl-L-glutamine + H2O <=> L-alanine + L-glutamine in the cytosol. Hydrolysis of L-alanyl-L-glutamine (EC 3.4.11.23), encoded by HMPREF0782_RS15865 or HMPREF0782_RS08865 or HMPREF0782_RS05700.
- L-alanyl-L-glutamate + H2O <=> L-alanine + L-glutamate in the cytosol. Hydrolysis of L-alanyl-L-glutamate (EC 3.4.11.23), encoded by HMPREF0782_RS15865 or HMPREF0782_RS08865 or HMPREF0782_RS05700.
- L-alanylglycine + H2O <=> L-alanine + Glycine in the cytosol. Hydrolysis of L-alanylglycine (EC 3.4.11.23), encoded by HMPREF0782_RS15865 or HMPREF0782_RS08865 or HMPREF0782_RS05700.
- L-alanyl-L-histidine + H2O <=> L-alanine + L-histidine in the cytosol. Hydrolysis of L-alanyl-L-histidine (EC 3.4.11.23), encoded by HMPREF0782_RS15865 or HMPREF0782_RS08865 or HMPREF0782_RS05700.
- L-alanyl-L-leucine + H2O <=> L-alanine + L-leucine in the cytosol. Hydrolysis of L-alanyl-L-leucine (EC 3.4.11.23), encoded by HMPREF0782_RS15865 or HMPREF0782_RS08865 or HMPREF0782_RS05700.
- L-alanyl-L-threonine + H2O <=> L-alanine + L-threonine in the cytosol. Hydrolysis of L-alanyl-L-threonine (EC 3.4.11.23), encoded by HMPREF0782_RS15865 or HMPREF0782_RS08865 or HMPREF0782_RS05700.
- H2O + L-methionyl-L-alanine <=> L-alanine + L-methionine in the cytosol. Hydrolysis of L-methionyl-L-alanine (EC 3.4.11.23), encoded by HMPREF0782_RS15865 or HMPREF0782_RS08865 or HMPREF0782_RS05700.
- Glycyl-L-methionine + H2O <=> Glycine + L-methionine in the cytosol. Hydrolysis of Glycyl-L-methionine (EC 3.4.11.23), encoded by HMPREF0782_RS15865 or HMPREF0782_RS08865 or HMPREF0782_RS05700.
- Glycyl-L-asparagine + H2O <=> L-asparagine + Glycine in the cytosol. Hydrolysis of Glycyl-L-asparagine (EC 3.4.11.23), encoded by HMPREF0782_RS15865 or HMPREF0782_RS08865 or HMPREF0782_RS05700.
- Glycyl-L-aspartate + H2O <=> L-aspartate + Glycine in the cytosol. Hydrolysis of Glycyl-L-aspartate (EC 3.4.11.23), encoded by HMPREF0782_RS15865 or HMPREF0782_RS08865 or HMPREF0782_RS05700.
- Glycyl-L-glutamine + H2O <=> L-glutamine + Glycine in the cytosol. Hydrolysis of Glycyl-L-glutamine (EC 3.4.11.23), encoded by HMPREF0782_RS15865 or HMPREF0782_RS08865 or HMPREF0782_RS05700.
- Glycyl-L-glutamate + H2O <=> L-glutamate + Glycine in the cytosol. Hydrolysis of Glycyl-L-glutamate (EC 3.4.11.23), encoded by HMPREF0782_RS15865 or HMPREF0782_RS08865 or HMPREF0782_RS05700.
- Glycylleucine + H2O <=> Glycine + L-leucine in the cytosol. Hydrolysis of Glycylleucine (EC 3.4.11.2), encoded by HMPREF0782_RS15865 or HMPREF0782_RS08865 or HMPREF0782_RS05700.
- Glycylphenylalanine + H2O <=> Glycine + L-phenylalanine in the cytosol. Hydrolysis of Glycylphenylalanine (EC 3.4.11.2), encoded by HMPREF0782_RS15865 or HMPREF0782_RS08865 or HMPREF0782_RS05700.
- Glycylproline + H2O <=> Glycine + L-proline in the cytosol. Hydrolysis of Prolylglycine (EC 3.4.13.18), encoded by HMPREF0782_RS15865 or HMPREF0782_RS08865 or HMPREF0782_RS05700.
- Glycyl-L-tyrosine + H2O <=> Glycine + L-tyrosine in the cytosol. Hydrolysis of Glycyl-L-tyrosine (EC 3.4.11.23), encoded by HMPREF0782_RS15865 or HMPREF0782_RS08865 or HMPREF0782_RS05700.
- Gly-Cys + H2O => L-cysteine + Glycine in the cytosol. Gly-Cys aminopeptidase, encoded by HMPREF0782_RS15865 or HMPREF0782_RS08865 or HMPREF0782_RS05700.

Genes: HMPREF0782_RS15865, HMPREF0782_RS08865, HMPREF0782_RS05700